One subsystem of filtered-Reactions.tbl (DriesClose/Validation-PaRMMoSaHN), a genome-scale metabolic model of an organism or community that the file does not name: 4 reactions and 7 genes.

1. L-methionine methanethiol-lyase (deaminating;2-oxobutanoate-forming), EC 4.4.1.11
   H2O + L-Methionine → NH3 + MTTL + 2-Oxobutyrate  (cytosol)
   Genes: HFBJIN_01355 or HFBJIN_01360 or HFBJIN_03310 or HFBJIN_03375 or HFBJIN_03410 or HFBJIN_04290 or HFBJIN_18215

2. Selenomethionine methanethiol-lyase (deaminating), EC 4.4.1.11
   H2O + Selenomethionine ⇌ NH3 + 2-Oxobutyrate + Methaneselenol  (cytosol)
   Genes: HFBJIN_01355 or HFBJIN_01360 or HFBJIN_03310 or HFBJIN_03375 or HFBJIN_03410 or HFBJIN_04290 or HFBJIN_18215

3. L-methionine methanethiol-lyase, EC 4.4.1.11
   L-Methionine ⇌ MTTL + 2-Aminobut-2-enoate  (cytosol)
   Genes: HFBJIN_01355 or HFBJIN_01360 or HFBJIN_03310 or HFBJIN_03375 or HFBJIN_03410 or HFBJIN_04290 or HFBJIN_18215

4. 2-Aminobut-2-enoate aminohydrolase (spontaneous), EC 4.4.1.2
   H2O + 2-Aminobut-2-enoate → NH3 + 2-Oxobutyrate  (cytosol)
   Genes: HFBJIN_01355 or HFBJIN_01360 or HFBJIN_03310 or HFBJIN_03375 or HFBJIN_03410 or HFBJIN_04290 or HFBJIN_18215

Genes: HFBJIN_01355, HFBJIN_01360, HFBJIN_03310, HFBJIN_03375, HFBJIN_03410, HFBJIN_04290, HFBJIN_18215

Subsystem: L-methionine degradation II